pyruvate fermentation to butanol I in Lactiplantibacillus plantarum WCFS1
Subsystem of LPL_RA10 (Devlin-Moyer/macaw), a genome-scale metabolic model of Lactiplantibacillus plantarum WCFS1. It holds 4 reactions and 3 genes.

1. acetyl-CoA acetyltransferase;acetyl-CoA C-acetyltransferase;acetoacetyl-CoA beta-ketothiolase;acetoacetyl-CoA thiolase, EC 2.3.1.9
   2 acetyl-CoA <-> acetoacetyl-CoA + CoA  (system)
   Genes: lp_0447

2. butanol dehydrogenase
   butan-1-ol + NAD+ <-> butan-1-al + NADH + H+  (system)
   Genes: lp_0329

3. butanol dehydrogenas;butanal reductase;butanal reducatase
   butan-1-ol + NADP+ <-> butan-1-al + NADPH + H+  (system)
   Genes: lp_0136

4. butanal dehydrogenase, EC 1.2.1.57
   butan-1-al + CoA + NAD(P)+ <-> butanoyl-CoA + NADH-P-OR-NOP + H+  (system)
   Genes: lp_0329

Genes: lp_0447, lp_0329, lp_0136